YT_bin_6_pep (JianfengLiu1/Biohydrogen_GEMs_iMeta): Butanoate metabolism
Organism: an organism or community that the file does not name
4 reactions and 1 gene.
The model file names no subsystems; reactions are grouped by the subsystem or pathway that their identifiers have in BiGG, VMH, KEGG or MetaCyc, so a group may be only a fragment of its pathway.

- Acetaldehyde + Acetyl-CoA + H+ + NADH <-> S-acetoin + CoA + NAD+ in the cytosol. AAAN, no gene assigned.
- Diacetyl + NADH + H+ -> R Acetoin + NAD+ in the cytosol. ACTD_1, encoded by YT_bin_6_GM000321.
- CO2 + H2O <-> H+ + Bicarbonate in the cytosol. HCO3 equilibration reaction (EC 4.2.1.1), spontaneous (no gene).
- Diacetyl + NADH + H+ -> S-acetoin + NAD+ in the cytosol. SAOR, encoded by YT_bin_6_GM000321.